L-isoleucine biosynthesis I (from threonine) in an organism or community that the file does not name
Subsystem of B22L (wtscott31/megasphaera-mjr8396c-gem), a genome-scale metabolic model of an organism or community that the file does not name. It holds 24 reactions and 6 genes.

reaction | equation | compartment | EC | gene rule | PMID
L-serine ammonia-lyase | L-Serine -> Pyruvate + NH3 | cytosol | 4.3.1.19 | NZ_CP007443_1_1690 | -
pyruvate:pyruvate acetaldehydetransferase (decarboxylating) | H+ + 2 Pyruvate -> CO2 + ALCTT | cytosol | 2.2.1.6 | NZ_CP007443_1_231 | -
2-Acetolactate pyruvate-lyase (carboxylating) | ALCTT + TPP <-> Pyruvate + 2-Hydroxyethyl-ThPP | cytosol | 2.2.1.6 | NZ_CP007443_1_231 | -
pyruvate:thiamin diphosphate acetaldehydetransferase (decarboxylating) | H+ + Pyruvate + TPP -> CO2 + 2-Hydroxyethyl-ThPP | cytosol | 2.2.1.6 | NZ_CP007443_1_231 | -
(S)-2-Aceto-2-hydroxybutanoate pyruvate-lyase (carboxylating) | 2-Hydroxyethyl-ThPP + 2-Oxobutyrate <-> TPP + 2-Aceto-2-hydroxybutanoate | cytosol | 2.2.1.6 | NZ_CP007443_1_231 | -
(S)-2-Acetolactate pyruvate-lyase (carboxylating) | TPP + (2S)-2-hydroxy-2-methyl-3-oxobutanoate <-> Pyruvate + 2-Hydroxyethyl-ThPP | cytosol | 2.2.1.6 | NZ_CP007443_1_231 | -
pyruvate:2-oxobutanoate acetaldehydetransferase (decarboxylating) | H+ + Pyruvate + 2-Oxobutyrate -> CO2 + 2-Aceto-2-hydroxybutanoate | cytosol | 2.2.1.6 | NZ_CP007443_1_231 | -
(S)-2-Aceto-2-hydroxybutanoate:NADP+ oxidoreductase (isomerizing) | 2-Aceto-2-hydroxybutanoate <-> (R)-3-Hydroxy-3-methyl-2-oxopentanoate | cytosol | 1.1.1.86 | NZ_CP007443_1_70 or NZ_CP007443_1_71 | -
(R)-2,3-Dihydroxy-3-methylpentanoate:NADP+ oxidoreductase (isomerizing) | NADP + 2,3-Dihydroxy-3-methylvalerate <-> H+ + NADPH + (R)-3-Hydroxy-3-methyl-2-oxopentanoate | cytosol | 1.1.1.86 | NZ_CP007443_1_70 or NZ_CP007443_1_71 | -
ketol-acid reductoisomerase (2-Acetolactate) | H+ + NADPH + 2-Aceto-2-hydroxybutanoate <-> NADP + 2,3-Dihydroxy-3-methylvalerate | cytosol | 1.1.1.86 | NZ_CP007443_1_70 or NZ_CP007443_1_71 | -
(R)-2,3-Dihydroxy-3-methylpentanoate hydro-lyase | 2,3-Dihydroxy-3-methylvalerate -> H2O + 3MOP | cytosol | 4.2.1.9 | NZ_CP007443_1_560 | -
L-Isoleucine:2-oxoglutarate aminotransferase | 2-Oxoglutarate + L-Isoleucine <-> L-Glutamate + 3MOP | cytosol | 2.6.1.42 | NZ_CP007443_1_797 | -
L-Leucine:2-oxoglutarate aminotransferase | 2-Oxoglutarate + L-Leucine <-> L-Glutamate + 4MOP | cytosol | 2.6.1.42 | NZ_CP007443_1_797 | -
L-Valine:2-oxoglutarate aminotransferase | 2-Oxoglutarate + L-Valine <-> L-Glutamate + 3-Methyl-2-oxobutanoate | cytosol | 2.6.1.42 | NZ_CP007443_1_797 | -
dihydroxy-acid dehydratase (2,3-dihydroxy-3-methylpentanoate) | 2,3-Dihydroxy-3-methylvalerate -> H2O + (R)-2-Oxo-3-methylpentanoate | cytosol | 4.2.1.9 | NZ_CP007443_1_560 | -
pyruvate:pyruvate acetaldehydetransferase (decarboxylating) | H+ + 2 Pyruvate -> CO2 + (2S)-2-hydroxy-2-methyl-3-oxobutanoate | cytosol | 2.2.1.6 | NZ_CP007443_1_231 | -
(R)-2,3-Dihydroxy-3-methylbutanoate:NADP+ oxidoreductase (isomerizing) | NADP + (2R)-2,3-dihydroxy-3-methylbutanoate <-> H+ + NADPH + (2S)-2-hydroxy-2-methyl-3-oxobutanoate | cytosol | 1.1.1.86 | NZ_CP007443_1_70 or NZ_CP007443_1_71 | -
(S)-2-Acetolactate methylmutase | (2S)-2-hydroxy-2-methyl-3-oxobutanoate <-> 2-Oxo-3-hydroxyisovalerate | cytosol | 1.1.1.86 | NZ_CP007443_1_70 or NZ_CP007443_1_71 | -
(R)-2,3-Dihydroxy-3-methylbutanoate:NADP+ oxidoreductase (isomerizing) | NADP + 2,3-Dihydroxy-isovalerate <-> H+ + NADPH + 2-Oxo-3-hydroxyisovalerate | cytosol | 1.1.1.86 | NZ_CP007443_1_70 or NZ_CP007443_1_71 | -
2,3-Dihydroxy-3-methylbutanoate:NADP+ oxidoreductase (isomerizing) | H+ + ALCTT + NADPH -> NADP + 2,3-Dihydroxy-isovalerate | cytosol | 1.1.1.86 | NZ_CP007443_1_70 or NZ_CP007443_1_71 | -
2,3-Dihydroxy-3-methylbutanoate hydro-lyase | 2,3-Dihydroxy-isovalerate -> H2O + 3-Methyl-2-oxobutanoate | cytosol | 4.2.1.9 | NZ_CP007443_1_560 | -
L-threonine ammonia-lyase (2-oxobutanoate-forming) | L-Threonine -> NH3 + 2-Oxobutyrate | cytosol | 4.3.1.19 | NZ_CP007443_1_1690 | -
(R)-2,3-Dihydroxy-3-methylbutanoate hydro-lyase | (2R)-2,3-dihydroxy-3-methylbutanoate -> H2O + 3-Methyl-2-oxobutanoate | cytosol | 4.2.1.9 | NZ_CP007443_1_560 | -
2-iminopropanoate deaminase | H2O + 2-iminiopropanoate -> Pyruvate + NH3 | cytosol | 3.5.99.10 | - | -

Genes: NZ_CP007443_1_231, NZ_CP007443_1_1690, NZ_CP007443_1_797, NZ_CP007443_1_560, NZ_CP007443_1_70, NZ_CP007443_1_71